One subsystem of iLF82_1304 (pascalaldo/bigg_models_data), a genome-scale metabolic model of an organism or community that the file does not name: 26 reactions and 22 genes.

reaction | equation | compartment | EC | gene rule | PMID
phosphoribosylaminoimidazole carboxylase (mutase rxn) | 5-amino-1-(5-phospho-D-ribosyl)imidazole-4-carboxylate <-> 5-phosphoribosyl-5-carboxyaminoimidazole | cytosol | 5.4.99.18 | LF82_1777 | -
aspartate carbamoyltransferase | L-Aspartate + Carbamoyl phosphate -> Phosphate + H+ + N-Carbamoyl-L-aspartate | cytosol | 2.1.3.2 | (LF82_1798 and LF82_1791) or LF82_1791 | -
dihydroorotase | H2O + (S)-Dihydroorotate <-> H+ + N-Carbamoyl-L-aspartate | cytosol | 3.5.2.3 | LF82_1792 | -
CTP synthase (glutamine) | L-Glutamine + UTP + ATP + H2O -> Phosphate + 2 H+ + L-Glutamate + ADP + CTP | cytosol | 6.3.4.2 | LF82_1796 | -
dihydoorotic acid dehydrogenase (quinone8) | Ubiquinone-8 + (S)-Dihydroorotate -> Orotate + Ubiquinol-8 | cytosol | - | LF82_1793 | -
orotate phosphoribosyltransferase | Diphosphate + Orotidine 5'-phosphate <-> 5-Phospho-alpha-D-ribose 1-diphosphate + Orotate | cytosol | 2.4.2.10 | LF82_1794 | -
glutamine phosphoribosyldiphosphate amidotransferase | L-Glutamine + H2O + 5-Phospho-alpha-D-ribose 1-diphosphate -> Diphosphate + L-Glutamate + 5-Phospho-beta-D-ribosylamine | cytosol | 2.4.2.14 | LF82_1778 | -
phosphoribosylglycinamide synthase | Glycine + 5-Phospho-beta-D-ribosylamine + ATP <-> N1-(5-Phospho-D-ribosyl)glycinamide + Phosphate + H+ + ADP | cytosol | 6.3.4.13 | LF82_1776 | -
phosphoribosylglycinamide formyltransferase | N1-(5-Phospho-D-ribosyl)glycinamide + 10-Formyltetrahydrofolate <-> H+ + N2-Formyl-N1-(5-phospho-D-ribosyl)glycinamide + 5,6,7,8-Tetrahydrofolate | cytosol | 2.1.2.2 | LF82_1783 | -
phosphoribosylformylglycinamidine synthase | L-Glutamine + H2O + N2-Formyl-N1-(5-phospho-D-ribosyl)glycinamide + ATP -> 2-(Formamido)-N1-(5-phospho-D-ribosyl)acetamidine + Phosphate + H+ + L-Glutamate + ADP | cytosol | 6.3.5.3 | LF82_1781 | -
phosphoribosylaminoimidazole synthase | 2-(Formamido)-N1-(5-phospho-D-ribosyl)acetamidine + ATP -> Phosphate + 2 H+ + ADP + 5-amino-1-(5-phospho-D-ribosyl)imidazole | cytosol | 6.3.3.1 | LF82_1782 | -
phosphoribosylaminoimidazole carboxylase | ATP + 5-amino-1-(5-phospho-D-ribosyl)imidazole + Bicarbonate -> Phosphate + H+ + ADP + 5-phosphoribosyl-5-carboxyaminoimidazole | cytosol | 6.3.4.18 | LF82_1780 | -
phosphoribosylaminoimidazolecarboxamide formyltransferase | 10-Formyltetrahydrofolate + 5-Amino-1-(5-Phospho-D-ribosyl)imidazole-4-carboxamide <-> 5-Formamido-1-(5-phospho-D-ribosyl)imidazole-4-carboxamide + 5,6,7,8-Tetrahydrofolate | cytosol | 2.1.2.3 | LF82_1779 | -
IMP cyclohydrolase | H2O + IMP <-> 5-Formamido-1-(5-phospho-D-ribosyl)imidazole-4-carboxamide | cytosol | 2.1.2.3, 3.5.4.10 | LF82_1779 | -
GAR transformylase-T | N1-(5-Phospho-D-ribosyl)glycinamide + Formate + ATP -> Phosphate + H+ + ADP + N2-Formyl-N1-(5-phospho-D-ribosyl)glycinamide | cytosol | 2.1.2, 2.1.2.- | LF82_1785 | -
dihydroorotic acid (menaquinone-8) | (S)-Dihydroorotate + Menaquinone 8 -> Menaquinol 8 + Orotate | cytosol | - | LF82_1793 | -
orotidine-5'-phosphate decarboxylase | H+ + Orotidine 5'-phosphate -> UMP + CO2 | cytosol | 4.1.1.23 | LF82_1795 | -
phosphoribosylaminoimidazolesuccinocarboxamide synthase | L-Aspartate + 5-amino-1-(5-phospho-D-ribosyl)imidazole-4-carboxylate + ATP -> (S)-2-[5-Amino-1-(5-phospho-D-ribosyl)imidazole-4-carboxamido]succinate + Phosphate + H+ + ADP | cytosol | 6.3.2.6 | LF82_1775 | -
adenylosuccinate lyase | (S)-2-[5-Amino-1-(5-phospho-D-ribosyl)imidazole-4-carboxamido]succinate <-> Fumarate + 5-Amino-1-(5-Phospho-D-ribosyl)imidazole-4-carboxamide | cytosol | 4.3.2.2 | LF82_1774 | -
adenylsuccinate lyase | N6-(1,2-Dicarboxyethyl)-AMP <-> Fumarate + AMP | cytosol | 4.3.2.2 | LF82_1774 | -
Fumarate dependent DHORD | Fumarate + (S)-Dihydroorotate -> Orotate + Succinate | cytosol | 1.3.98.1 | - | -
phosphoribosylaminoimidazolesuccinocarboxamide synthase | L-Aspartate + 5-amino-1-(5-phospho-D-ribosyl)imidazole-4-carboxylate + ATP <-> Phosphate + (S)-2-[5-Amino-1-(5-phospho-D-ribosyl)imidazole-4-carboxamido]succinate + ADP + H+ | cytosol | - | LF82_1775 | -
adenylosuccinate synthase | GTP + L-Aspartate + IMP -> N6-(1,2-Dicarboxyethyl)-AMP + GDP + Phosphate + 2 H+ | cytosol | 6.3.4.4 | LF82_1773 | -
GMP reductase | GMP + NADPH + 2 H+ -> Ammonium + IMP + NADP+ | cytosol | 1.7.1.7 | LF82_0955 | -
IMP dehydrogenase | H2O + NAD+ + IMP -> H+ + NADH + Xanthosine 5'-phosphate | cytosol | 1.1.1.205 | LF82_0954 | -
GMP synthase | L-Glutamine + H2O + Xanthosine 5'-phosphate + ATP -> GMP + AMP + Diphosphate + L-Glutamate + 2 H+ | cytosol | 6.3.5.2 | LF82_0953 | -

Genes: LF82_1774, LF82_1773, LF82_1779, LF82_1780, LF82_1777, LF82_1798, LF82_1791, LF82_1796, LF82_1793, LF82_1792, LF82_1783, LF82_1785, LF82_1778, LF82_0955, LF82_0953, LF82_0954, LF82_1795, LF82_1794, LF82_1776, LF82_1782, LF82_1775, LF82_1781

Subsystem: Purine and Pyrimidine Biosynthesis